One subsystem of Lactobacillus mellifer strain Bin4 (Tjmoutinho/Lactobacillus), a genome-scale metabolic model of Bombilactobacillus mellifer: 13 reactions and 16 genes.
The model file names no subsystems; reactions are grouped by the subsystem or pathway that their identifiers have in BiGG, VMH, KEGG or MetaCyc, so a group may be only a fragment of its pathway.

reaction | equation | compartment | EC | gene rule | PMID
beta-D-Glucose:NAD+ 1-oxoreductase | NAD + beta-D-Glucose <-> NADH + H+ + Gluconolactone | cytosol | 1.1.1.118, 1.1.1.47 | 1218492_._5_._peg_._1540 or 1218492_._5_._peg_._1540 | -
beta-D-Glucose:NADP+ 1-oxoreductase | NADP + beta-D-Glucose <-> NADPH + H+ + Gluconolactone | cytosol | 1.1.1.119, 1.1.1.47 | 1218492_._5_._peg_._1540 or 1218492_._5_._peg_._1540 | -
ATP:D-ribose 5-phosphotransferase | ATP + D-Ribose <-> ADP + H+ + ribose-5-phosphate | cytosol | 2.7.1.15 | 1218492_._5_._peg_._1676 or 1218492_._5_._peg_._660 | -
ATP:D-ribose-5-phosphate diphosphotransferase | ATP + ribose-5-phosphate <-> AMP + H+ + PRPP | cytosol | 2.7.6.1 | 1218492_._5_._peg_._1444 | -
Sedoheptulose-7-phosphate:D-glyceraldehyde-3-phosphate glycolaldehyde transferase | Glyceraldehyde3-phosphate + Sedoheptulose7-phosphate <-> ribose-5-phosphate + D-Xylulose5-phosphate | cytosol | 2.2.1.1 | 1218492_._5_._peg_._1609 | -
D-Ribulose-5-phosphate 3-epimerase | D-Ribulose5-phosphate <-> D-Xylulose5-phosphate | cytosol | 5.1.3.1 | (1218492_._5_._peg_._167 or 1218492_._5_._peg_._813 or 1218492_._5_._peg_._882) or 1218492_._5_._peg_._1274 | -
D-Xylulose 5-phosphate D-glyceraldehyde-3-phosphate-lyase (adding phosphate; acetyl-phosphate-forming) | Phosphate + D-Xylulose5-phosphate -> H2O + Glyceraldehyde3-phosphate + Acetylphosphate | cytosol | 4.1.2.22, 4.1.2.9 | 1218492_._5_._peg_._1628 | -
2-dehydro-3-deoxy-D-gluconate-6-phosphate D-glyceraldehyde-3-phosphate-lyase | 2-Keto-3-deoxy-6-phosphogluconate <-> Pyruvate + Glyceraldehyde3-phosphate | cytosol | 4.1.2.-, 4.1.2.14 | 1218492_._5_._peg_._1470 and 1218492_._5_._peg_._1470 | -
sedoheptulose-7-phosphate:D-glyceraldehyde-3-phosphate glyceronetransferase | Glyceraldehyde3-phosphate + Sedoheptulose7-phosphate <-> D-fructose-6-phosphate + D-Erythrose4-phosphate | cytosol | 2.2.1.2 | 1218492_._5_._peg_._1610 or 1218492_._5_._peg_._213 | -
ATP:2-dehydro-3-deoxy-D-gluconate 6-phosphotransferase | ATP + 2-keto-3-deoxygluconate <-> ADP + H+ + 2-Keto-3-deoxy-6-phosphogluconate | cytosol | 2.7.1.178, 2.7.1.45 | 1218492_._5_._peg_._150 | -
Deoxyribokinase | ADP + H+ + deoxyribose-5-phosphate <-> ATP + Thyminose | cytosol | 2.7.1.15 | 1218492_._5_._peg_._1676 or 1218492_._5_._peg_._660 | -
6-Phospho-D-gluconate:NADP+ 2-oxidoreductase (decarboxylating) | NADP + 6-Phospho-D-gluconate -> NADPH + CO2 + D-Ribulose5-phosphate | cytosol | 1.1.1.351, 1.1.1.44 | 1218492_._5_._peg_._700 | -
beta-D-Glucose-6-phosphate:NADP+ 1-oxoreductase | NADP + beta-D-Glucose 6-phosphate <-> NADPH + H+ + 6-phospho-D-glucono-1-5-lactone | cytosol | 1.1.1.49 | 1218492_._5_._peg_._536 | -

Subsystem: Pentose phosphate pathway